# Viral life cycle - HIV-1 - Propionibacterium freudenreichii subsp. freudenreichii DSM 20271
KEGG pathway pfre03250
Organism: Propionibacterium freudenreichii subsp. freudenreichii DSM 20271 (Prokaryotes > Bacteria > Actinomycetota > Propionibacterium)
Genes are placed on KEGG's reference pathway by orthology. The organism may not use every step.
Class: Genetic Information Processing > Information processing in viruses

Genes
* RM25_1494: Peptidyl-prolyl cis-trans isomerase [K03767; EC 5.2.1.8]
